# De Novo Triacylglycerol Biosynthesis TG(a-25:0/22:0/i-24:0) (SMP0146937, PW148606)

Organism: Mus musculus
Category: Metabolite Pathway / Metabolic
Propagated by homology from PW039986

## Summary
A triglyceride (TG, triacylglycerol, TAG, or triacylglyceride) is an ester derived from glycerol and three fatty acids. Triglycerides are the main constituents of body fat in humans and other animals, as well as vegetable fat. They are also present in the blood to enable the bidirectional transference of adipose fat and blood glucose from the liver, and are a major component of human skin oils. (Wikipedia) De novo biosynthesis of triglycerides is also known as the phosphatidic acid pathway, and it is mainly associated with the liver and adipose tissue. All membrane-localized enzymes are coloured dark green in the image. First, dihydroxyacetone phosphate (or glycerone phosphate) from glycolysis is used by the cytosolic enzyme glycerol-3-phosphate dehydrogenase [NAD(+)] to synthesize sn-glycerol 3-phosphate. Second, the mitochondrial outer membrane enzyme glycerol-3-phosphate acyltransferase esterifies an acyl-group to the sn-1 position of sn-glycerol 3-phosphate to form 1-acyl-sn-glycerol 3-phosphate (lysophosphatidic acid or LPA). The next three steps are localized to the endoplasmic reticulum membrane. The enzyme 1-acyl-sn-glycerol-3-phosphate acyltransferase converts LPA into phosphatidic acid (1,2-diacyl-sn-glycerol 3-phosphate) by esterifying an acyl-group to the sn-2 position of the glycerol backbone. Next, magnesium-dependent phosphatidate phosphatase catalyzes the conversion of phosphatidic acid into diacylglycerol. Last, the enzyme diacylglycerol O-acyltransferase synthesizes triacylglycerol from diacylglycerol and a fatty acyl-CoA.

## Reactions among these elements
1. Dihydroxyacetone phosphate + NADH => Glycerol 3-phosphate + NAD; catalysed by Glycerol-3-phosphate dehydrogenase [NAD(+)], cytoplasmic (Gpd1)
2. Anteisopentacosanoyl-CoA + Glycerol 3-phosphate => Coenzyme A + LysoPA(a-25:0/0:0); catalysed by Glycerol-3-phosphate acyltransferase (Gpam)
3. LysoPA(a-25:0/0:0) + Docosanoyl-CoA => Coenzyme A + PA(a-25:0/22:0); catalysed by 1-Acyl-sn-glycerol-3-phosphate acyltransferase
4. PA(a-25:0/22:0) + Water => DG(a-25:0/22:0/0:0) + Phosphate; catalysed by Phosphatidate phosphatase
5. DG(a-25:0/22:0/0:0) + Isotetracosanoyl-CoA => TG(a-25:0/22:0/i-24:0) + Coenzyme A; catalysed by Diacylglycerol O-acyltransferase

## Proteins
Glycerol-3-phosphate dehydrogenase [NAD(+)], cytoplasmic (Gpd1, P13707)

## Metabolites
Anteisopentacosanoyl-CoA; Coenzyme A; DG(a-25:0/22:0/0:0); Dihydroxyacetone phosphate; Docosanoyl-CoA; Glycerol 3-phosphate; Hydrogen Ion; Isotetracosanoyl-CoA; LysoPA(a-25:0/0:0); NAD; NADH; PA(a-25:0/22:0); Phosphate; TG(a-25:0/22:0/i-24:0); Water

## References
PMID 3027100, PMID 3755721, PMID 3015943, PMID 1721057, PMID 16682971, PMID 16141072, PMID 9299423, PMID 14656967, PMID 15367102, PMID 11792863, PMID 11138012, PMID 9789033